Lactobacillus rhamnosus strain HCT70 (Tjmoutinho/Lactobacillus): Pentose phosphate pathway
Organism: Lacticaseibacillus rhamnosus
19 reactions and 28 genes.
The model file names no subsystems; reactions are grouped by the subsystem or pathway that their identifiers have in BiGG, VMH, KEGG or MetaCyc, so a group may be only a fragment of its pathway.

1. beta-D-Glucose:NAD+ 1-oxoreductase, EC 1.1.1.118, 1.1.1.47
   NAD + beta-D-Glucose <-> NADH + H+ + Gluconolactone  (cytosol)
   Genes: 47715_._207_._peg_._1973 or 47715_._207_._peg_._1973

2. beta-D-Glucose:NADP+ 1-oxoreductase, EC 1.1.1.119, 1.1.1.47
   NADP + beta-D-Glucose <-> NADPH + H+ + Gluconolactone  (cytosol)
   Genes: 47715_._207_._peg_._1973 or 47715_._207_._peg_._1973

3. ATP:D-ribose 5-phosphotransferase, EC 2.7.1.15
   ATP + D-Ribose <-> ADP + H+ + ribose-5-phosphate  (cytosol)
   Genes: 47715_._207_._peg_._2049

4. ATP:D-ribose-5-phosphate diphosphotransferase, EC 2.7.6.1
   ATP + ribose-5-phosphate <-> AMP + H+ + PRPP  (cytosol)
   Genes: 47715_._207_._peg_._1609 or 47715_._207_._peg_._876

5. Sedoheptulose-7-phosphate:D-glyceraldehyde-3-phosphate glycolaldehyde transferase, EC 2.2.1.1
   Glyceraldehyde3-phosphate + Sedoheptulose7-phosphate <-> ribose-5-phosphate + D-Xylulose5-phosphate  (cytosol)
   Genes: 47715_._207_._peg_._2306 or 47715_._207_._peg_._2305

6. D-Ribose 1,5-phosphomutase, EC 5.4.2.2, 5.4.2.7
   Ribose 1-phosphate <-> ribose-5-phosphate  (cytosol)
   Genes: 47715_._207_._peg_._1583 or 47715_._207_._peg_._2242

7. D-Ribulose-5-phosphate 3-epimerase, EC 5.1.3.1
   D-Ribulose5-phosphate <-> D-Xylulose5-phosphate  (cytosol)
   Genes: (47715_._207_._peg_._1527 or 47715_._207_._peg_._1799) or (47715_._207_._peg_._137 or 47715_._207_._peg_._2559)

8. D-Xylulose 5-phosphate D-glyceraldehyde-3-phosphate-lyase (adding phosphate; acetyl-phosphate-forming), EC 4.1.2.22, 4.1.2.9
   Phosphate + D-Xylulose5-phosphate -> H2O + Glyceraldehyde3-phosphate + Acetylphosphate  (cytosol)
   Genes: 47715_._207_._peg_._344

9. 2-dehydro-3-deoxy-D-gluconate-6-phosphate D-glyceraldehyde-3-phosphate-lyase, EC 4.1.2.-, 4.1.2.14
   2-Keto-3-deoxy-6-phosphogluconate <-> Pyruvate + Glyceraldehyde3-phosphate  (cytosol)
   Genes: (47715_._207_._peg_._681 or 47715_._207_._peg_._689) and 47715_._207_._peg_._681

10. sedoheptulose-7-phosphate:D-glyceraldehyde-3-phosphate glyceronetransferase, EC 2.2.1.2
   Glyceraldehyde3-phosphate + Sedoheptulose7-phosphate <-> D-fructose-6-phosphate + D-Erythrose4-phosphate  (cytosol)
   Genes: 47715_._207_._peg_._1798 or 47715_._207_._peg_._2508 or 47715_._207_._peg_._584

11. 2-deoxy-D-ribose-5-phosphate acetaldehyde-lyase (D-glyceraldehyde-3-phosphate-forming), EC 4.1.2.4
   deoxyribose-5-phosphate <-> Acetaldehyde + Glyceraldehyde3-phosphate  (cytosol)
   Genes: 47715_._207_._peg_._1582 or 47715_._207_._peg_._823

12. ATP:2-dehydro-3-deoxy-D-gluconate 6-phosphotransferase, EC 2.7.1.178, 2.7.1.45
   ATP + 2-keto-3-deoxygluconate <-> ADP + H+ + 2-Keto-3-deoxy-6-phosphogluconate  (cytosol)
   Genes: 47715_._207_._peg_._2045 or 47715_._207_._peg_._2964

13. ATP:(R)-glycerate 2-phosphotransferase, EC 2.7.1.-, 2.7.1.165, 2.7.1.31
   ATP + Glycerate <-> ADP + H+ + 2-Phospho-D-glycerate  (cytosol)
   Genes: 47715_._207_._peg_._3053

14. 2-Deoxy-D-ribose 1-phosphate 1,5-phosphomutase, EC 5.4.2.7
   deoxyribose-1-phosphate <-> deoxyribose-5-phosphate  (cytosol)
   Genes: 47715_._207_._peg_._1583

15. Deoxyribokinase, EC 2.7.1.15
   ADP + H+ + deoxyribose-5-phosphate <-> ATP + Thyminose  (cytosol)
   Genes: 47715_._207_._peg_._2049

16. ATP:D-Gluconate 6-phosphotransferase, EC 2.7.1.12
   ATP + GLCN <-> ADP + H+ + 6-Phospho-D-gluconate  (cytosol)
   Genes: 47715_._207_._peg_._1437 or 47715_._207_._peg_._1437

17. 6-Phospho-D-gluconate:NADP+ 2-oxidoreductase (decarboxylating), EC 1.1.1.351, 1.1.1.44
   NADP + 6-Phospho-D-gluconate -> NADPH + CO2 + D-Ribulose5-phosphate  (cytosol)
   Genes: 47715_._207_._peg_._1436 or 47715_._207_._peg_._941

18. beta-D-Glucose-6-phosphate:NADP+ 1-oxoreductase, EC 1.1.1.49
   NADP + beta-D-Glucose 6-phosphate <-> NADPH + H+ + 6-phospho-D-glucono-1-5-lactone  (cytosol)
   Genes: 47715_._207_._peg_._2883

19. 6-Phospho-D-glucono-1,5-lactone lactonohydrolase, EC 3.1.1.31
   H2O + 6-phospho-D-glucono-1-5-lactone -> H+ + 6-Phospho-D-gluconate  (cytosol)
   Genes: 47715_._207_._peg_._2169

Genes: 47715_._207_._peg_._1973, 47715_._207_._peg_._681, 47715_._207_._peg_._689, 47715_._207_._peg_._2049, 47715_._207_._peg_._2045, 47715_._207_._peg_._2964, 47715_._207_._peg_._1527, 47715_._207_._peg_._1799, 47715_._207_._peg_._137, 47715_._207_._peg_._2559, 47715_._207_._peg_._3053, 47715_._207_._peg_._2169, 47715_._207_._peg_._1798, 47715_._207_._peg_._2508, 47715_._207_._peg_._584, 47715_._207_._peg_._1583, 47715_._207_._peg_._1582, 47715_._207_._peg_._823, 47715_._207_._peg_._1609, 47715_._207_._peg_._876, 47715_._207_._peg_._1436, 47715_._207_._peg_._941, 47715_._207_._peg_._344, 47715_._207_._peg_._2306, 47715_._207_._peg_._2305, 47715_._207_._peg_._1437, 47715_._207_._peg_._2883, 47715_._207_._peg_._2242